One subsystem of Brevinema_sp_NWS_MAG_00003_testmultiplegenomes (TheMEMOLab/SalmonMicrobialGenomeAtlas_SMGA), a genome-scale metabolic model of an organism or community that the file does not name: 17 reactions and 2 genes.

1. Carbamoyl-Phosphate Synthase (Glutamine-Hydrolysing), EC 6.3.5.5
   2 ATP + L-glutamine + H2O + Bicarbonate -> 2 ADP + Carbamoyl phosphate + L-glutamate + 2 H+ + phosphate  (cytosol)
   Genes: Brevinema_sp._NWS_MAG_00003__testmultiplegenomes.RAST.CDS.546

2. CTP Synthase (Glutamine), EC 6.3.4.2
   ATP + L-glutamine + H2O + UTP -> ADP + CTP + L-glutamate + 2 H+ + phosphate  (cytosol)
   Genes: Brevinema_sp._NWS_MAG_00003__testmultiplegenomes.RAST.CDS.546

3. thymidine kinase GTPThymidine
   GTP + Thymidine -> dTMP + GDP + H+  (cytosol)

4. Uridine Kinase (ATP:Uridine), EC 2.7.1.213, 2.7.1.48
   ATP + Uridine -> ADP + H+ + UMP  (cytosol)
   Genes: Brevinema_sp._NWS_MAG_00003__testmultiplegenomes.RAST.CDS.313

5. cytidine kinase (dCTP:Cytidine)
   Cytidine + dCTP -> CMP + dCDP + H+  (cytosol)
   Genes: Brevinema_sp._NWS_MAG_00003__testmultiplegenomes.RAST.CDS.313

6. cytidine kinase (dUTP:Cytidine)
   Cytidine + dUTP -> CMP + dUDP + H+  (cytosol)
   Genes: Brevinema_sp._NWS_MAG_00003__testmultiplegenomes.RAST.CDS.313

7. cytidine kinase (dATP:Cytidine)
   Cytidine + dATP -> CMP + dADP + H+  (cytosol)
   Genes: Brevinema_sp._NWS_MAG_00003__testmultiplegenomes.RAST.CDS.313

8. cytidine kinase (dGTP:Cytidine)
   Cytidine + dGTP -> CMP + dGDP + H+  (cytosol)
   Genes: Brevinema_sp._NWS_MAG_00003__testmultiplegenomes.RAST.CDS.313

9. cytidine kinase (dTTP:Cytidine)
   Cytidine + dTTP -> CMP + dTDP + H+  (cytosol)
   Genes: Brevinema_sp._NWS_MAG_00003__testmultiplegenomes.RAST.CDS.313

10. uridine kinase (GTP:Uridine), EC 2.7.1.48
   GTP + Uridine -> GDP + H+ + UMP  (cytosol)
   Genes: Brevinema_sp._NWS_MAG_00003__testmultiplegenomes.RAST.CDS.313

11. uridine kinase (ITP:Uridine), EC 2.7.1.48
   ITP(3-) + Uridine -> H+ + IDP(3-) + UMP  (cytosol)
   Genes: Brevinema_sp._NWS_MAG_00003__testmultiplegenomes.RAST.CDS.313

12. uridine kinase (UTP:Uridine)
   Uridine + UTP -> H+ + UDP + UMP  (cytosol)
   Genes: Brevinema_sp._NWS_MAG_00003__testmultiplegenomes.RAST.CDS.313

13. uridine kinase (dCTP:Uridine)
   dCTP + Uridine -> dCDP + H+ + UMP  (cytosol)
   Genes: Brevinema_sp._NWS_MAG_00003__testmultiplegenomes.RAST.CDS.313

14. uridine kinase (dUTP:Uridine)
   dUTP + Uridine -> dUDP + H+ + UMP  (cytosol)
   Genes: Brevinema_sp._NWS_MAG_00003__testmultiplegenomes.RAST.CDS.313

15. uridine kinase (dATP:Uridine)
   dATP + Uridine -> dADP + H+ + UMP  (cytosol)
   Genes: Brevinema_sp._NWS_MAG_00003__testmultiplegenomes.RAST.CDS.313

16. uridine kinase (dGTP:Uridine)
   dGTP + Uridine -> dGDP + H+ + UMP  (cytosol)
   Genes: Brevinema_sp._NWS_MAG_00003__testmultiplegenomes.RAST.CDS.313

17. uridine kinase (dTTP:Uridine)
   dTTP + Uridine -> dTDP + H+ + UMP  (cytosol)
   Genes: Brevinema_sp._NWS_MAG_00003__testmultiplegenomes.RAST.CDS.313

Subsystem: Pyrimidine synthesis